One carbon pool by folate in Nakamurella multipartita (strain ATCC 700099 / DSM 44233 / JCM 9543 / Y-104)
Subsystem of Path2Models BMID000000140506, a genome-scale metabolic model of Nakamurella multipartita (strain ATCC 700099 / DSM 44233 / JCM 9543 / Y-104). It holds 21 reactions and 25 genes.
The model assigns no subsystems; reactions are grouped by the KEGG pathway of their KEGG reaction, so a group may be only a fragment of its pathway. Arrows are two-way because the pipeline did not curate directions.

1. 5,10-methylenetetrahydrofolate,NADPH:dUMP C-methyltransferase, EC 2.1.1.148
   H(+) + (6R)-5,10-methylenetetrahydrofolate + dUMP + NADPH <=> dTMP + NADP(+) + (6S)-5,6,7,8-tetrahydrofolate  (intracellular)
   Genes: Namu_2236 or MetaCyc_GHQL_2266_MONOMER

2. 5,10-Methylenetetrahydrofolate:dUMP C-methyltransferase, EC 2.1.1.45
   (6R)-5,10-methylenetetrahydrofolate + dUMP <=> dTMP + dihydrofolate(2-)  (intracellular)
   Genes: Namu_2812 or MetaCyc_GHQL_2841_MONOMER

3. 5,6,7,8-tetrahydrofolate:NADP+ oxidoreductase, EC 1.5.1.3
   H(+) + dihydrofolate(2-) + NADPH <=> NADP(+) + (6S)-5,6,7,8-tetrahydrofolate  (intracellular)
   Genes: MetaCyc_GHQL_1963_MONOMER or MetaCyc_GHQL_2840_MONOMER

4. 5-methyltetrahydrofolate:NADP+ oxidoreductase, EC 1.5.1.20, 1.7.99.5
   H(+) + (6R)-5,10-methylenetetrahydrofolate + NADPH <=> 5-methyltetrahydrofolate(2-) + NADP(+)  (intracellular)
   Genes: Namu_3198

5. 5-Methyltetrahydrofolate:L-homocysteine S-methyltransferase, EC 2.1.1.13, 2.1.1.14
   L-methionine zwitterion + (6S)-5,6,7,8-tetrahydrofolate <=> homocysteine zwitterion + 5-methyltetrahydrofolate(2-)  (intracellular)
   Genes: Namu_2786 or Namu_4577 or MetaCyc_GHQL_2815_MONOMER

6. 5-methyltetrahydrofolate:NAD+ oxidoreductase, EC 1.5.1.20
   H(+) + NADH(2-) + (6R)-5,10-methylenetetrahydrofolate <=> 5-methyltetrahydrofolate(2-) + NAD(+)  (intracellular)
   Genes: Namu_3198 or MetaCyc_GHQL_3227_MONOMER

7. 5-methyltetrahydrofolate:ferredoxin oxidoreductase, EC 1.5.7.1
   2 H(+) + 2 reduced ferredoxin + (6R)-5,10-methylenetetrahydrofolate <=> 2 oxidized ferredoxin + 5-methyltetrahydrofolate(2-)  (intracellular)
   Genes: Namu_3198

8. Trimethylsulfonium:tetrahydrofolate N-methyltransferase, EC 2.1.1.19
   H(+) + 5-methyltetrahydrofolate(2-) + dimethyl sulfide <=> trimethylsulfonium + (6S)-5,6,7,8-tetrahydrofolate  (intracellular)

9. 10-Formyltetrahydrofolate:5'-phosphoribosylglycinamide formyltransferase, EC 2.1.2.2
   H(+) + N(2)-formyl-N(1)-(5-phospho-D-ribosyl)glycinamide(2-) + (6S)-5,6,7,8-tetrahydrofolate <=> 10-formyltetrahydrofolate(2-) + N(1)-(5-phospho-D-ribosyl)glycinamide(1-)  (intracellular)
   Genes: Namu_1271 or Namu_1272 or MetaCyc_GHQL_1289_MONOMER

10. 10-Formyltetrahydrofolate:5'-phosphoribosyl-5-amino-4-imidazolecarboxamide formyltransferase, EC 2.1.2.3
   10-formyltetrahydrofolate(2-) + 5-amino-1-(5-phospho-D-ribosyl)imidazole-4-carboxamide(2-) <=> 5-formamido-1-(5-phospho-D-ribosyl)imidazole-4-carboxamide(2-) + (6S)-5,6,7,8-tetrahydrofolate  (intracellular)
   Genes: Namu_1272 or Namu_1271 or MetaCyc_GHQL_1290_MONOMER

11. 5,10-Methylenetetrahydrofolate:glycine hydroxymethyltransferase, EC 2.1.2.1
   (6R)-5,10-methylenetetrahydrofolate + H2O + glycine <=> L-serine + (6S)-5,6,7,8-tetrahydrofolate  (intracellular)
   Genes: Namu_0657 or Namu_1868 or MetaCyc_GHQL_666_MONOMER

12. S-aminomethyldihydrolipoylprotein:(6S)-tetrahydrofolate aminomethyltransferase (ammonia-forming), EC 2.1.2.10
   NH4(+) + dihydrolipoylprotein + (6R)-5,10-methylenetetrahydrofolate <=> (6S)-5,6,7,8-tetrahydrofolate + S(8)-aminomethyldihydrolipoylprotein  (intracellular)
   Genes: Namu_1868 or Namu_0657

13. 10-Formyltetrahydrofolate amidohydrolase, EC 3.5.1.10
   H2O + 10-formyltetrahydrofolate(2-) <=> H(+) + formate + (6S)-5,6,7,8-tetrahydrofolate  (intracellular)
   Genes: Namu_3621 or Namu_4965 or MetaCyc_GHQL_3651_MONOMER or MetaCyc_GHQL_5004_MONOMER

14. Formate:tetrahydrofolate ligase (ADP-forming), EC 3.5.4.9, 6.3.4.3
   ATP + formate + (6S)-5,6,7,8-tetrahydrofolate <=> 10-formyltetrahydrofolate(2-) + ADP + phosphate  (intracellular)
   Genes: Namu_1271 or Namu_1272 or MetaCyc_GHQL_1296_MONOMER

15. 5,10-Methenyltetrahydrofolate 5-hydrolase (decyclizing), EC 3.5.4.9, 6.3.4.3
   H2O + (6R)-5,10-methenyltetrahydrofolate <=> H(+) + 10-formyltetrahydrofolate(2-)  (intracellular)
   Genes: Namu_1278 or MetaCyc_GHQL_1296_MONOMER

16. 10-Formyltetrahydrofolate:L-methionyl-tRNA N-formyltransferase, EC 2.1.2.9
   (6S)-5,6,7,8-tetrahydrofolate + N-formylmethionyl-tRNA(fMet) <=> 10-formyltetrahydrofolate(2-) + Met-tRNA(Met)  (intracellular)
   Genes: Namu_4156

17. R04326, EC 2.1.2.2
   H2O + N(1)-(5-phospho-D-ribosyl)glycinamide(1-) + (6R)-5,10-methenyltetrahydrofolate <=> 2 H(+) + N(2)-formyl-N(1)-(5-phospho-D-ribosyl)glycinamide(2-) + (6S)-5,6,7,8-tetrahydrofolate  (intracellular)
   Genes: Namu_1271

18. 5,10-Methylenetetrahydrofolate:D-alanine 2-hydroxymethyltransferase, EC 2.1.2.7
   D-alanine zwitterion + (6R)-5,10-methylenetetrahydrofolate + H2O <=> 2-methylserine zwitterion + (6S)-5,6,7,8-tetrahydrofolate  (intracellular)
   Genes: Namu_0657 or Namu_1868

19. 5,10-methylenetetrahydrofolate:NAD+ oxidoreductase, EC 1.5.1.15, 1.5.1.5
   (6R)-5,10-methylenetetrahydrofolate + NAD(+) <=> NADH(2-) + (6R)-5,10-methenyltetrahydrofolate  (intracellular)
   Genes: Namu_1278 or MetaCyc_GHQL_1296_MONOMER

20. 5,10-methylenetetrahydrofolate:NADP+ oxidoreductase, EC 1.5.1.5
   (6R)-5,10-methylenetetrahydrofolate + NADP(+) <=> (6R)-5,10-methenyltetrahydrofolate + NADPH  (intracellular)
   Genes: Namu_1278 or MetaCyc_GHQL_1296_MONOMER

21. S-Aminomethyldihydrolipoylprotein:(6S)-tetrahydrofolate aminomethyltransferase (ammonia-forming), EC 2.1.2.10
   H2O + (6R)-5,10-methenyltetrahydrofolate <=> H(+) + 5-Formyltetrahydrofolate  (intracellular)
   Genes: Namu_1868

Genes: Namu_1271, Namu_1272, MetaCyc_GHQL_1289_MONOMER, MetaCyc_GHQL_1290_MONOMER, Namu_2236, MetaCyc_GHQL_2266_MONOMER, Namu_2812, MetaCyc_GHQL_2841_MONOMER, Namu_0657, Namu_1868, MetaCyc_GHQL_666_MONOMER, Namu_2786, Namu_4577, MetaCyc_GHQL_2815_MONOMER, Namu_3621, Namu_4965, MetaCyc_GHQL_3651_MONOMER, MetaCyc_GHQL_5004_MONOMER, Namu_3198, MetaCyc_GHQL_3227_MONOMER, Namu_1278, MetaCyc_GHQL_1296_MONOMER, Namu_4156, MetaCyc_GHQL_1963_MONOMER, MetaCyc_GHQL_2840_MONOMER